Anaeromyxobacter dehalogenans 2CP-C (ModelSEED/ProjectNotebooks): Porphyrin and chlorophyll metabolism
Organism: Anaeromyxobacter dehalogenans
20 reactions and 16 genes.
The model file names no subsystems; reactions are grouped by the subsystem or pathway that their identifiers have in BiGG, VMH, KEGG or MetaCyc, so a group may be only a fragment of its pathway.

1. (S)-4-Amino-5-oxopentanoate 4,5-aminomutase (rxn01629), EC 5.4.3.8
   5-Aminolevulinate ⇌ L-Glutamate1-semialdehyde  (cytosol)
   Genes: peg_4329

2. L-glutamate-semialdehyde: NADP+ (rxn06591), EC 1.2.1.70
   L-Glutamyl-tRNA-Glu + NADPH + H+ ⇌ L-Glutamate1-semialdehyde + NADP + tRNA-Glu  (cytosol)
   Genes: peg_2485 or peg_1986

3. L-Glutamate:tRNA(Glu) ligase (AMP-forming) (rxn06937), EC 6.1.1.17, 6.1.1.24
   L-Glutamate + ATP + tRNA-Glu + H+ → L-Glutamyl-tRNA-Glu + PPi + AMP  (cytosol)
   Genes: peg_2589

4. ATP:cobinamide Cobeta-adenosyltransferase (rxn05029), EC 2.5.1.17
   ATP + Cobinamide ⇌ Triphosphate + Adenosyl cobinamide  (cytosol)
   Genes: peg_3464

5. ATP:cob(I)yrinic acid-a,c-diamide Cobeta-adenosyltransferase (rxn03535), EC 2.5.1.17
   ATP + Cob(I)yrinate diamide ⇌ Adenosyl cobyrinate diamide + Triphosphate  (cytosol)
   Genes: peg_3464

6. cob(I)alamin adenosyltransferase (rxn08194), EC 2.5.1.17
   ATP + Cbl ⇌ Triphosphate + Calomide  (cytosol)
   Genes: peg_3464

7. 5-Aminolevulinate hydro-lyase(adding 5-aminolevulinate and (rxn00029), EC 4.2.1.24
   2 5-Aminolevulinate → H+ + 2 H2O + Porphobilinogen  (cytosol)
   Genes: peg_2444

8. Porphobilinogen ammonia-lyase (polymerizing) (rxn00060), EC 2.5.1.61, 4.3.1.8
   H2O + 4 Porphobilinogen → 4 NH3 + Hydroxymethylbilane  (cytosol)
   Genes: peg_2484

9. Hydroxymethylbilane hydro-lyase(cyclizing) (rxn02264), EC 4.2.1.75
   Hydroxymethylbilane ⇌ UroporphyrinogenIII + H2O  (cytosol)
   Genes: peg_2483

10. S-Adenosyl-L-methionine:uroporphyrin-III C-methyltransferase (rxn02287), EC 2.1.1.107
   2 S-Adenosyl-L-methionine + UroporphyrinogenIII ⇌ 2 S-Adenosyl-homocysteine + Precorrin 2 + 2 H+  (cytosol)
   Genes: peg_3145

11. S-Adenosyl-L-methionine:uroporphyrin-III C-methyltransferase (rxn02774), EC 1.3.1.76
   Precorrin 2 + NAD ⇌ Sirohydrochlorin + H+ + NADH  (cytosol)
   Genes: peg_3145

12. S-Adenosyl-L-methionine:uroporphyrin-III C-methyltransferase (rxn02056), EC 4.99.1.4
   Siroheme + 2 H+ ⇌ Sirohydrochlorin + Fe2+  (cytosol)
   Genes: peg_3145

13. Fe(II):oxygen oxidoreductase (rxn00056), EC 1.16.3.1
   O2 + 4 H+ + 4 Fe2+ ⇌ 4 fe3 + 2 H2O  (cytosol)
   Genes: peg_2512

14. Protoporphyrin ferro-lyase (rxn00224), EC 4.99.1.1
   Protoporphyrin + Fe2+ ⇌ Heme + 2 H+  (cytosol)
   Genes: peg_1087

15. Heme O synthase (rxn08707), EC 2.5.1.-
   Heme + Farnesyldiphosphate + H2O ⇌ PPi + hemeO  (cytosol)
   Genes: peg_898

16. Uroporphyrinogen-III carboxy-lyase (rxn02288), EC 4.1.1.37
   UroporphyrinogenIII + 4 H+ ⇌ CoproporphyrinogenIII + 4 CO2  (cytosol)
   Genes: peg_1085

17. coproporphyrinogen-III:S-adenosyl-L-methionine (rxn04704), EC 1.3.98.3, 1.3.99.22
   2 S-Adenosyl-L-methionine + CoproporphyrinogenIII ⇌ ProtoporphyrinogenIX + 2 5'-Deoxyadenosine + 2 L-Methionine + 2 CO2  (cytosol)
   Genes: peg_1086

18. Coproporphyrinogen:oxygen oxidoreductase(decarboxylating) (rxn02303), EC 1.3.3.3
   O2 + CoproporphyrinogenIII + 2 H+ ⇌ ProtoporphyrinogenIX + 2 CO2 + 2 H2O  (cytosol)
   Genes: peg_2006

19. Protoporphyrinogen-IX:oxygen oxidoreductase (rxn02304), EC 1.3.3.4
   3 O2 + 2 ProtoporphyrinogenIX ⇌ 2 Protoporphyrin + 6 H2O  (cytosol)
   Genes: GAP

20. Uroporphyrinogen I carboxy-lyase (rxn03384), EC 4.1.1.37
   4 H+ + UroporphyrinogenI ⇌ CoproporphyrinogenI + 4 CO2  (cytosol)
   Genes: peg_1085

Genes: peg_4329, peg_2589, peg_3145, peg_1086, peg_2006, GAP, peg_898, peg_3464, peg_2485, peg_1986, peg_2444, peg_2512, peg_1087, peg_1085, peg_2484, peg_2483